A KEGG organism pathway
Organism: Thermothielavioides terrestris (Eukaryotes > Fungi > Ascomycetes > Sordariomycetes)
Projected from a reference pathway through KEGG orthologs, so not all of it need apply to this organism.

Reaction sequence 1:
Step 1: Glycine => 5-Aminolevulinate. Succinyl-CoA + Glycine <=> 5-Aminolevulinate + CoA + CO2 (R00830, EC 2.3.1.37). Catalysed by 5-aminolevulinate synthase: THITE_2119559.
Step 2: 5-Aminolevulinate => Porphobilinogen. 2 5-Aminolevulinate <=> Porphobilinogen + 2 H2O (R00036, EC 4.2.1.24). Catalysed by porphobilinogen synthase: THITE_2106520.
Step 3: Porphobilinogen => Hydroxymethylbilane. 4 Porphobilinogen + H2O <=> Hydroxymethylbilane + 4 Ammonia (R00084, EC 2.5.1.61). Catalysed by hydroxymethylbilane synthase: THITE_2107735.
Step 4: Hydroxymethylbilane => Uroporphyrinogen III. Hydroxymethylbilane <=> Uroporphyrinogen III + H2O (R03165, EC 4.2.1.75). Catalysed by uroporphyrinogen-III synthase: THITE_2116724.
Step 5: Uroporphyrinogen III => Coproporphyrinogen III. Uroporphyrinogen III <=> Coproporphyrinogen III + 4 CO2 (R03197, EC 4.1.1.37). Catalysed by uroporphyrinogen decarboxylase: THITE_2121815.
Step 6: Coproporphyrinogen III => Protoporphyrinogen IX. Coproporphyrinogen III + Oxygen <=> Protoporphyrinogen IX + 2 CO2 + 2 H2O (R03220, EC 1.3.3.3). Catalysed by coproporphyrinogen III oxidase: THITE_2156634.
Step 7: Protoporphyrinogen IX => Protoporphyrin. Protoporphyrinogen IX + 3 Oxygen <=> Protoporphyrin + 3 Hydrogen peroxide (R03222, EC 1.3.3.4). Catalysed by protoporphyrinogen/coproporphyrinogen III oxidase: THITE_2121578.
Step 8: Protoporphyrin => Heme. Protoporphyrin + Fe2+ <=> Heme + 2 H+ (R00310, EC 4.98.1.1). Catalysed by protoporphyrin/coproporphyrin ferrochelatase: THITE_2115418.

Reaction sequence 2 (genes listed for only part of it):
Step 1: 4-Hydroxybenzoate + all-trans-Polyprenyl diphosphate => 4-Hydroxy-3-polyprenylbenzoate. all-trans-Polyprenyl diphosphate + 4-Hydroxybenzoate <=> 4-Hydroxy-3-polyprenylbenzoate + Diphosphate (R05000, EC 2.5.1.39). Catalysed by 4-hydroxybenzoate polyprenyltransferase: THITE_2034205, THITE_2123514.
Step 2: 4-Hydroxy-3-polyprenylbenzoate => 3,4-Dihydroxy-5-polyprenylbenzoate. 4-Hydroxy-3-polyprenylbenzoate + 2 Reduced [2Fe-2S] ferredoxin + Oxygen + 2 H+ <=> 3,4-Dihydroxy-5-polyprenylbenzoate + 2 Oxidized [2Fe-2S] ferredoxin + H2O (R08770, EC 1.14.15.45). Catalysed by 4-hydroxy-3-polyprenylbenzoate 5-hydroxylase / 2-methoxy-6-polyprenylphenol 4-hydroxylase: THITE_2114052.
Step 3: 3,4-Dihydroxy-5-polyprenylbenzoate => 3-Methoxy-4-hydroxy-5-polyprenylbenzoate. 3,4-Dihydroxy-5-polyprenylbenzoate + S-Adenosyl-L-methionine <=> 3-Methoxy-4-hydroxy-5-polyprenylbenzoate + S-Adenosyl-L-homocysteine (R08771, EC 2.1.1.114). Catalysed by polyprenyldihydroxybenzoate methyltransferase / 3-demethylubiquinol 3-O-methyltransferase: THITE_2012986.
Step 4: 3-Methoxy-4-hydroxy-5-polyprenylbenzoate => 2-Polyprenyl-6-methoxyphenol. 3-Methoxy-4-hydroxy-5-polyprenylbenzoate <=> 2-Polyprenyl-6-methoxyphenol + CO2 (R08772, EC 4.1.1.130). Catalysed by 4-hydroxy-3-methoxy-5-polyprenylbenzoate decarboxylase: THITE_2169904.
Step 5: 2-Polyprenyl-6-methoxyphenol => 2-Methoxy-6-all-trans-polyprenyl-1,4-benzoquinol. 2-Polyprenyl-6-methoxyphenol + 2 Reduced [2Fe-2S] ferredoxin + Oxygen + 2 H+ <=> 2-Methoxy-6-all-trans-polyprenyl-1,4-benzoquinol + 2 Oxidized [2Fe-2S] ferredoxin + H2O (R13426, EC 1.14.15.46). Catalysed by 4-hydroxy-3-polyprenylbenzoate 5-hydroxylase / 2-methoxy-6-polyprenylphenol 4-hydroxylase: THITE_2114052.
Step 6: 2-Methoxy-6-all-trans-polyprenyl-1,4-benzoquinol => 5-Methoxy-2-methyl-3-(all-trans-polyprenyl)benzene-1,4-diol. S-Adenosyl-L-methionine + 2-Methoxy-6-all-trans-polyprenyl-1,4-benzoquinol <=> S-Adenosyl-L-homocysteine + 5-Methoxy-2-methyl-3-(all-trans-polyprenyl)benzene-1,4-diol (R09737, EC 2.1.1.201). Catalysed by 2-methoxy-6-polyprenyl-1,4-benzoquinol methylase: THITE_2109619.
Step 7: 5-Methoxy-2-methyl-3-(all-trans-polyprenyl)benzene-1,4-diol => 2-Polyprenyl-3-methyl-6-methoxy-1,4-benzoquinone. Reaction R13456. No gene is listed for this step.
Step 8: 2-Polyprenyl-3-methyl-6-methoxy-1,4-benzoquinone => 2-Polyprenyl-3-methyl-5-hydroxy-6-methoxy-1,4-benzoquinone. 2-Polyprenyl-3-methyl-6-methoxy-1,4-benzoquinone + NADH + Oxygen <=> 2-Polyprenyl-3-methyl-5-hydroxy-6-methoxy-1,4-benzoquinone + NAD+ + H2O (R13408, EC 1.14.13.253). Catalysed by 3-demethoxyubiquinone 3-hydroxylase (NADH): THITE_2110789.
Step 9: 2-Polyprenyl-3-methyl-5-hydroxy-6-methoxy-1,4-benzoquinone => Ubiquinone. 2-Polyprenyl-3-methyl-5-hydroxy-6-methoxy-1,4-benzoquinone + S-Adenosyl-L-methionine <=> Ubiquinone + S-Adenosyl-L-homocysteine (R08781, EC 2.1.1.64). Catalysed by polyprenyldihydroxybenzoate methyltransferase / 3-demethylubiquinol 3-O-methyltransferase: THITE_2012986.

Reaction sequence 3 (genes listed for only part of it):
Step 1: Glycine + NAD+ => ADP-5-ethyl-4-methylthiazole-2-carboxylate. NAD+ + Glycine + [Protein]-L-cysteine <=> ADP-5-ethyl-4-methylthiazole-2-carboxylate + Nicotinamide + [Protein]-dehydroalanine + 3 H2O (R10685, EC 2.4.2.60). Catalysed by cysteine-dependent adenosine diphosphate thiazole synthase: THITE_2117402.
Step 2: ADP-5-ethyl-4-methylthiazole-2-carboxylate => 2-(2-Carboxy-4-methylthiazol-5-yl)ethyl phosphate. Reaction R10711. No gene is listed for this step.
Step 3: New starting compound: Pyridoxal phosphate => 4-Amino-2-methyl-5-(phosphooxymethyl)pyrimidine. Pyridoxal phosphate + L-Histidine <=> 4-Amino-2-methyl-5-(phosphooxymethyl)pyrimidine (R10686). Catalysed by pyrimidine precursor biosynthesis enzyme: THITE_2117524.
Step 4: 4-Amino-2-methyl-5-(phosphooxymethyl)pyrimidine => 4-Amino-5-hydroxymethyl-2-methylpyrimidine diphosphate. ATP + 4-Amino-2-methyl-5-(phosphooxymethyl)pyrimidine <=> ADP + 4-Amino-5-hydroxymethyl-2-methylpyrimidine diphosphate (R04509, EC 2.7.4.7). Catalysed by hydroxymethylpyrimidine/phosphomethylpyrimidine kinase / thiaminase: THITE_2120167.
Step 5: 4-Amino-5-hydroxymethyl-2-methylpyrimidine diphosphate + 2-(2-Carboxy-4-methylthiazol-5-yl)ethyl phosphate => Thiamin monophosphate. 4-Amino-5-hydroxymethyl-2-methylpyrimidine diphosphate + 2-(2-Carboxy-4-methylthiazol-5-yl)ethyl phosphate <=> Thiamin monophosphate + Diphosphate + CO2 (R10712, EC 2.5.1.3). Catalysed by thiamine-phosphate diphosphorylase / hydroxyethylthiazole kinase: THITE_2119543.
Step 6: Thiamin monophosphate => Thiamine. Thiamin monophosphate + H2O <=> Thiamine + Orthophosphate (R02135, EC 3.1.3.1). Catalysed by alkaline phosphatase: THITE_2146152.
Step 7: Thiamine => Thiamin diphosphate. ATP + Thiamine <=> AMP + Thiamin diphosphate (R00619, EC 2.7.6.2). Catalysed by thiamine pyrophosphokinase: THITE_65995.

Reaction sequence 4:
Step 1: IMP => N6-(1,2-Dicarboxyethyl)-AMP. GTP + IMP + L-Aspartate <=> GDP + Orthophosphate + N6-(1,2-Dicarboxyethyl)-AMP (R01135, EC 6.3.4.4). Catalysed by adenylosuccinate synthase: THITE_134373.
Step 2: N6-(1,2-Dicarboxyethyl)-AMP => AMP. N6-(1,2-Dicarboxyethyl)-AMP <=> Fumarate + AMP (R01083, EC 4.3.2.2). Catalysed by adenylosuccinate lyase: THITE_2119548.
Step 3: AMP => ADP. ATP + AMP <=> 2 ADP (R00127, EC 2.7.4.3). Catalysed by adenylate kinase: THITE_63893; adenylate kinase: THITE_2107461. Alternatively: Nucleoside triphosphate + AMP <=> NDP + ADP (R00333, EC 2.7.4.10). Catalysed by nucleoside-triphosphate--adenylate kinase: THITE_2069499.
Step 4: ADP => ATP. ATP + NDP <=> ADP + Nucleoside triphosphate (R00331, EC 2.7.4.6). Catalysed by nucleoside-diphosphate kinase: THITE_126586.

Reaction sequence 5:
Step 1: UMP <=> UDP. ATP + UMP <=> ADP + UDP (R00158, EC 2.7.4.14). Catalysed by UMP-CMP kinase: THITE_2046475, THITE_72917.
Step 2: UDP <=> UTP. ATP + UDP <=> ADP + UTP (R00156, EC 2.7.4.6). Catalysed by nucleoside-diphosphate kinase: THITE_126586.
Step 3: UTP => CTP. ATP + UTP + Ammonia <=> ADP + Orthophosphate + CTP (R00571, EC 6.3.4.2). Catalysed by CTP synthase: THITE_2078736. Alternatively: ATP + UTP + L-Glutamine + H2O <=> ADP + Orthophosphate + CTP + L-Glutamate (R00573, EC 6.3.4.2). Catalysed by CTP synthase: THITE_2078736.
Step 4: CTP <=> CDP. ATP + CDP <=> ADP + CTP (R00570, EC 2.7.4.6). Catalysed by nucleoside-diphosphate kinase: THITE_126586.

Reaction sequence 6:
Step 1: Tetrahydrofolate => 5,10-Methylenetetrahydrofolate. 5,10-Methylenetetrahydrofolate + Glycine + H2O <=> Tetrahydrofolate + L-Serine (R00945, EC 2.1.2.1). Catalysed by glycine hydroxymethyltransferase: THITE_2111027, THITE_2117287.
Step 2: 5,10-Methylenetetrahydrofolate <=> 5,10-Methenyltetrahydrofolate. 5,10-Methylenetetrahydrofolate + NADP+ <=> 5,10-Methenyltetrahydrofolate + NADPH (R01220, EC 1.5.1.5). Catalysed by methylenetetrahydrofolate dehydrogenase (NADP+) / methenyltetrahydrofolate cyclohydrolase / formyltetrahydrofolate synthetase: THITE_2110770.
Step 3: 5,10-Methenyltetrahydrofolate <=> 10-Formyltetrahydrofolate. 5,10-Methenyltetrahydrofolate + H2O <=> 10-Formyltetrahydrofolate + H+ (R01655, EC 3.5.4.9). Catalysed by methylenetetrahydrofolate dehydrogenase (NADP+) / methenyltetrahydrofolate cyclohydrolase / formyltetrahydrofolate synthetase: THITE_2110770.
Step 4: 10-Formyltetrahydrofolate => Tetrahydrofolate. Tetrahydrofolate + Formate + ATP <=> ADP + Orthophosphate + 10-Formyltetrahydrofolate (R00943, EC 6.3.4.3). Catalysed by methylenetetrahydrofolate dehydrogenase (NADP+) / methenyltetrahydrofolate cyclohydrolase / formyltetrahydrofolate synthetase: THITE_2110770.

Reaction sequence 7:
Step 1: L-Glutamate => gamma-L-Glutamyl-L-cysteine. ATP + L-Glutamate + L-Cysteine <=> ADP + Orthophosphate + gamma-L-Glutamyl-L-cysteine (R00894, EC 6.3.2.2). Catalysed by glutamate---cysteine ligase catalytic subunit: THITE_2125101; glutamate---cysteine ligase regulatory subunit: THITE_2106222.
Step 2: gamma-L-Glutamyl-L-cysteine => Glutathione. ATP + gamma-L-Glutamyl-L-cysteine + Glycine <=> ADP + Orthophosphate + Glutathione (R00497, EC 6.3.2.3). Catalysed by glutathione synthase: THITE_2119566.

Reaction sequence 8:
Step 1: Octanoyl-[acp] => [Glycine cleavage system H]-N6-octanoyl-L-lysine. Octanoyl-[acp] + Glycine cleavage system H <=> [Glycine cleavage system H]-N6-octanoyl-L-lysine + Acyl-carrier protein (R12428, EC 2.3.1.181). Catalysed by lipoyl(octanoyl) transferase 2: THITE_2170030.
Step 2: [Glycine cleavage system H]-N6-octanoyl-L-lysine => Dihydrolipoylprotein. [Glycine cleavage system H]-N6-octanoyl-L-lysine + [Fe-S] cluster scaffold protein carrying a [4Fe-4S]2+ cluster + 2 S-Adenosyl-L-methionine + 2 Reduced [2Fe-2S] ferredoxin + 8 H+ <=> Dihydrolipoylprotein + [Fe-S] cluster scaffold protein + 2 Hydrogen sulfide + 4 Fe2+ + 2 L-Methionine + 2 5'-Deoxyadenosine + 2 Oxidized [2Fe-2S] ferredoxin (R12424, EC 2.8.1.8). Catalysed by lipoyl synthase: THITE_2112862.

Reaction sequence 9 (genes listed for only part of it):
Step 1: L-Glutamate => L-Glutamyl-tRNA(Glu). tRNA(Glu) + L-Glutamate + ATP <=> L-Glutamyl-tRNA(Glu) + Diphosphate + AMP (R05578, EC 6.1.1.17). Catalysed by glutamyl-tRNA synthetase: THITE_2107803, THITE_2118397, THITE_2119173.
Step 2: L-Glutamyl-tRNA(Glu) => (S)-4-Amino-5-oxopentanoate. Reaction R04109. No gene is listed for this step.
Step 3: (S)-4-Amino-5-oxopentanoate => 5-Aminolevulinate. 5-Aminolevulinate <=> (S)-4-Amino-5-oxopentanoate (R02272, EC 5.4.3.8). Catalysed by glutamate-1-semialdehyde 2,1-aminomutase: THITE_2078396.
Step 4: 5-Aminolevulinate => Porphobilinogen. Reaction R00036 (THITE_2106520), as in step 2 of reaction sequence 1.
Step 5: Porphobilinogen => Hydroxymethylbilane. Reaction R00084 (THITE_2107735), as in step 3 of reaction sequence 1.
Step 6: Hydroxymethylbilane => Uroporphyrinogen III. Reaction R03165 (THITE_2116724), as in step 4 of reaction sequence 1.
Step 7: Uroporphyrinogen III => Coproporphyrinogen III. Reaction R03197 (THITE_2121815), as in step 5 of reaction sequence 1.
Step 8: Coproporphyrinogen III => Protoporphyrinogen IX. Reaction R03220 (THITE_2156634), as in step 6 of reaction sequence 1.
Step 9: Protoporphyrinogen IX => Protoporphyrin. Reaction R03222 (THITE_2121578), as in step 7 of reaction sequence 1.
Step 10: Protoporphyrin => Heme. Reaction R00310 (THITE_2115418), as in step 8 of reaction sequence 1.

Reaction sequence 10 (genes listed for only part of it):
Step 1: GTP => 2,5-Diamino-6-(5-phospho-D-ribosylamino)pyrimidin-4(3H)-one. GTP + 4 H2O <=> Formate + 2,5-Diamino-6-(5-phospho-D-ribosylamino)pyrimidin-4(3H)-one + 2 Orthophosphate (R00425, EC 3.5.4.25). Catalysed by GTP cyclohydrolase II: THITE_2169538.
Step 2: 2,5-Diamino-6-(5-phospho-D-ribosylamino)pyrimidin-4(3H)-one => 2,5-Diamino-6-(5-phospho-D-ribitylamino)pyrimidin-4(3H)-one. 2,5-Diamino-6-(5-phospho-D-ribosylamino)pyrimidin-4(3H)-one + NADH + H+ <=> 2,5-Diamino-6-(5-phospho-D-ribitylamino)pyrimidin-4(3H)-one + NAD+ (R09375, EC 1.1.1.302). Catalysed by 2,5-diamino-6-(ribosylamino)-4(3H)-pyrimidinone 5'-phosphate reductase: THITE_2144327. Alternatively: 2,5-Diamino-6-(5-phospho-D-ribosylamino)pyrimidin-4(3H)-one + NADPH + H+ <=> 2,5-Diamino-6-(5-phospho-D-ribitylamino)pyrimidin-4(3H)-one + NADP+ (R09376, EC 1.1.1.302). Catalysed by 2,5-diamino-6-(ribosylamino)-4(3H)-pyrimidinone 5'-phosphate reductase: THITE_2144327.
Step 3: 2,5-Diamino-6-(5-phospho-D-ribitylamino)pyrimidin-4(3H)-one => 5-Amino-6-(5'-phospho-D-ribitylamino)uracil. Reaction R09377. No gene is listed for this step.
Step 4: 5-Amino-6-(5'-phospho-D-ribitylamino)uracil => 5-Amino-6-(1-D-ribitylamino)uracil. Reaction R07280. No gene is listed for this step.
Step 5: New starting compound: D-Ribulose 5-phosphate => L-3,4-Dihydroxybutan-2-one 4-phosphate. D-Ribulose 5-phosphate <=> L-3,4-Dihydroxybutan-2-one 4-phosphate + Formate (R07281, EC 4.1.99.12). Catalysed by 3,4-dihydroxy 2-butanone 4-phosphate synthase: THITE_2109828.
Step 6: 5-Amino-6-(1-D-ribitylamino)uracil + L-3,4-Dihydroxybutan-2-one 4-phosphate => 6,7-Dimethyl-8-(D-ribityl)lumazine. 5-Amino-6-(1-D-ribitylamino)uracil + L-3,4-Dihydroxybutan-2-one 4-phosphate <=> 6,7-Dimethyl-8-(D-ribityl)lumazine + 2 H2O + Orthophosphate (R04457, EC 2.5.1.78). Catalysed by 6,7-dimethyl-8-ribityllumazine synthase: THITE_2113181.
Step 7: 6,7-Dimethyl-8-(D-ribityl)lumazine => Riboflavin. 2 6,7-Dimethyl-8-(D-ribityl)lumazine <=> Riboflavin + 5-Amino-6-(1-D-ribitylamino)uracil (R00066, EC 2.5.1.9). Catalysed by riboflavin synthase: THITE_26819.
Step 8: Riboflavin => FMN. ATP + Riboflavin <=> ADP + FMN (R00549, EC 2.7.1.26). Catalysed by riboflavin kinase: THITE_2142055.
Step 9: FMN => FAD. ATP + FMN <=> Diphosphate + FAD (R00161, EC 2.7.7.2). Catalysed by FAD synthetase: THITE_2171095.

Reaction sequence 11:
Step 1: L-Glutamine => Carbamoyl phosphate. 2 ATP + L-Glutamine + HCO3- + H2O <=> 2 ADP + Orthophosphate + L-Glutamate + Carbamoyl phosphate (R00575, EC 6.3.5.5). Catalysed by carbamoyl-phosphate synthase large subunit: THITE_2112231; carbamoyl-phosphate synthase small subunit: THITE_2170362; carbamoyl-phosphate synthase / aspartate carbamoyltransferase: THITE_2115457.
Step 2: Carbamoyl phosphate => N-Carbamoyl-L-aspartate. Carbamoyl phosphate + L-Aspartate <=> Orthophosphate + N-Carbamoyl-L-aspartate (R01397, EC 2.1.3.2). Catalysed by carbamoyl-phosphate synthase / aspartate carbamoyltransferase: THITE_2115457.
Step 3: N-Carbamoyl-L-aspartate => (S)-Dihydroorotate. (S)-Dihydroorotate + H2O <=> N-Carbamoyl-L-aspartate (R01993, EC 3.5.2.3). Catalysed by dihydroorotase: THITE_2108995.
Step 4: (S)-Dihydroorotate => Orotate. (S)-Dihydroorotate + Fumarate <=> Orotate + Succinate (R01867, EC 1.3.98.1). Catalysed by dihydroorotate dehydrogenase (fumarate): THITE_2039441. Alternatively: (S)-Dihydroorotate + Quinone <=> Orotate + Hydroquinone (R01868, EC 1.3.5.2). Catalysed by dihydroorotate dehydrogenase: THITE_2114255.
Step 5: Orotate + 5-Phospho-alpha-D-ribose 1-diphosphate => Orotidine 5'-phosphate. Orotidine 5'-phosphate + Diphosphate <=> Orotate + 5-Phospho-alpha-D-ribose 1-diphosphate (R01870, EC 2.4.2.10). Catalysed by orotate phosphoribosyltransferase: THITE_2075745; uridine monophosphate synthetase: THITE_2123166.
Step 6: Orotidine 5'-phosphate => UMP. Orotidine 5'-phosphate <=> UMP + CO2 (R00965, EC 4.1.1.23). Catalysed by uridine monophosphate synthetase: THITE_2123166.

Reaction sequence 12 (genes listed for only part of it):
Step 1: L-Glutamyl-tRNA(Glu) => (S)-4-Amino-5-oxopentanoate. Reaction R04109. No gene is listed for this step.
Step 2: (S)-4-Amino-5-oxopentanoate => 5-Aminolevulinate. Reaction R02272 (THITE_2078396), as in step 3 of reaction sequence 9.
Step 3: 5-Aminolevulinate => Porphobilinogen. Reaction R00036 (THITE_2106520), as in step 2 of reaction sequence 1.
Step 4: Porphobilinogen => Hydroxymethylbilane. Reaction R00084 (THITE_2107735), as in step 3 of reaction sequence 1.
Step 5: Hydroxymethylbilane => Uroporphyrinogen III. Reaction R03165 (THITE_2116724), as in step 4 of reaction sequence 1.
Step 6: Uroporphyrinogen III => Precorrin 2. 2 S-Adenosyl-L-methionine + Uroporphyrinogen III <=> 2 S-Adenosyl-L-homocysteine + Precorrin 2 (R03194, EC 2.1.1.107). Catalysed by uroporphyrin-III C-methyltransferase: THITE_34894.
Step 7: Precorrin 2 => Sirohydrochlorin. Precorrin 2 + NAD+ <=> Sirohydrochlorin + NADH + H+ (R03947, EC 1.3.1.76). Catalysed by precorrin-2 dehydrogenase / sirohydrochlorin ferrochelatase: THITE_2116280.
Step 8: Sirohydrochlorin => Siroheme. Siroheme + 2 H+ <=> Fe2+ + Sirohydrochlorin (R02864, EC 4.99.1.4). Catalysed by precorrin-2 dehydrogenase / sirohydrochlorin ferrochelatase: THITE_2116280.

Reaction sequence 13 (genes listed for only part of it):
Step 1: L-Glutamyl-tRNA(Glu) => (S)-4-Amino-5-oxopentanoate. Reaction R04109. No gene is listed for this step.
Step 2: (S)-4-Amino-5-oxopentanoate => 5-Aminolevulinate. Reaction R02272 (THITE_2078396), as in step 3 of reaction sequence 9.
Step 3: 5-Aminolevulinate => Porphobilinogen. Reaction R00036 (THITE_2106520), as in step 2 of reaction sequence 1.
Step 4: Porphobilinogen => Hydroxymethylbilane. Reaction R00084 (THITE_2107735), as in step 3 of reaction sequence 1.
Step 5: Hydroxymethylbilane => Uroporphyrinogen III. Reaction R03165 (THITE_2116724), as in step 4 of reaction sequence 1.
Step 6: Uroporphyrinogen III => Coproporphyrinogen III. Reaction R03197 (THITE_2121815), as in step 5 of reaction sequence 1.
Step 7: Coproporphyrinogen III => Coproporphyrin III. Coproporphyrinogen III + 3 Oxygen <=> Coproporphyrin III + 3 Hydrogen peroxide (R04178, EC 1.3.3.15). Catalysed by protoporphyrinogen/coproporphyrinogen III oxidase: THITE_2121578.
Step 8: Coproporphyrin III => Fe-coproporphyrin III. Fe-coproporphyrin III + 2 H+ <=> Coproporphyrin III + Fe2+ (R11329, EC 4.99.1.9). Catalysed by protoporphyrin/coproporphyrin ferrochelatase: THITE_2115418.
Step 9: Fe-coproporphyrin III => Heme. Reaction R11522. No gene is listed for this step.

Reaction sequence 14 (genes listed for only part of it):
Step 1: L-Tryptophan => L-Formylkynurenine. L-Tryptophan + Oxygen <=> L-Formylkynurenine (R00678, EC 1.13.11.52). Catalysed by indoleamine 2,3-dioxygenase: THITE_2106420, THITE_2110987, THITE_2120385.
Step 2: L-Formylkynurenine => L-Kynurenine. Reaction R01959. No gene is listed for this step.
Step 3: L-Kynurenine => 3-Hydroxy-L-kynurenine. L-Kynurenine + Oxygen + NADPH + H+ <=> 3-Hydroxy-L-kynurenine + NADP+ + H2O (R01960, EC 1.14.13.9). Catalysed by kynurenine 3-monooxygenase: THITE_2117536.
Step 4: 3-Hydroxy-L-kynurenine => 3-Hydroxyanthranilate. 3-Hydroxy-L-kynurenine + H2O <=> 3-Hydroxyanthranilate + L-Alanine (R02668, EC 3.7.1.3). Catalysed by kynureninase: THITE_2119187.
Step 5: 3-Hydroxyanthranilate => 2-Amino-3-carboxymuconate semialdehyde. 3-Hydroxyanthranilate + Oxygen <=> 2-Amino-3-carboxymuconate semialdehyde (R02665, EC 1.13.11.6). Catalysed by 3-hydroxyanthranilate 3,4-dioxygenase: THITE_2121012.
Step 6: 2-Amino-3-carboxymuconate semialdehyde => Quinolinate. Quinolinate + H2O <=> 2-Amino-3-carboxymuconate semialdehyde (R04293). Non-enzymatic.
Step 7: Quinolinate => Nicotinate D-ribonucleotide. Nicotinate D-ribonucleotide + Diphosphate + CO2 <=> Quinolinate + 5-Phospho-alpha-D-ribose 1-diphosphate (R03348, EC 2.4.2.19). Catalysed by nicotinate-nucleotide pyrophosphorylase (carboxylating): THITE_2112849.
Step 8: Nicotinate D-ribonucleotide => Deamino-NAD+. ATP + Nicotinate D-ribonucleotide <=> Diphosphate + Deamino-NAD+ (R03005, EC 2.7.7.1, 2.7.7.18). Catalysed by nicotinamide mononucleotide adenylyltransferase: THITE_2153409.
Step 9: Deamino-NAD+ => NAD+. ATP + Deamino-NAD+ + L-Glutamine + H2O <=> AMP + Diphosphate + NAD+ + L-Glutamate (R00257, EC 6.3.5.1). Catalysed by NAD+ synthase (glutamine-hydrolysing): THITE_2106889.

Reaction sequence 15 (genes listed for only part of it):
Step 1: D-Glucose 1-phosphate => UDP-glucose. UTP + D-Glucose 1-phosphate <=> Diphosphate + UDP-glucose (R00289, EC 2.7.7.9). Catalysed by UTP--glucose-1-phosphate uridylyltransferase: THITE_2121787.
Step 2: UDP-glucose => UDP-glucuronate. UDP-glucose + H2O + 2 NAD+ <=> UDP-glucuronate + 2 NADH + 2 H+ (R00286, EC 1.1.1.22). Catalysed by UDPglucose 6-dehydrogenase: THITE_128638, THITE_2053513.
Step 3: UDP-glucuronate => beta-D-Glucuronoside. Reaction R01383. No gene is listed for this step.
Step 4: beta-D-Glucuronoside => D-Glucuronate. Reaction R01478. No gene is listed for this step.
Step 5: D-Glucuronate => L-Gulonate. L-Gulonate + NADP+ <=> D-Glucuronate + NADPH + H+ (R01481, EC 1.1.1.2). Catalysed by alcohol dehydrogenase (NADP+): THITE_2093404, THITE_2118200.
Step 6: L-Gulonate => L-Gulono-1,4-lactone. L-Gulono-1,4-lactone + H2O <=> L-Gulonate (R02933, EC 3.1.1.17). Catalysed by gluconolactonase: THITE_2046186, THITE_70175.
Step 7: L-Gulono-1,4-lactone => Ascorbate. Reaction R03184 then R00647 or R10053. No gene is listed for this step.

Reaction sequence 16 (genes listed for only part of it):
Step 1: Pantothenate => D-4'-Phosphopantothenate. ATP + Pantothenate <=> ADP + D-4'-Phosphopantothenate (R03018, EC 2.7.1.33). Catalysed by type II pantothenate kinase: THITE_2076519.
Step 2: D-4'-Phosphopantothenate => (R)-4'-Phosphopantothenoyl-L-cysteine. ATP + D-4'-Phosphopantothenate + L-Cysteine <=> AMP + Diphosphate + (R)-4'-Phosphopantothenoyl-L-cysteine (R04230, EC 6.3.2.51). Catalysed by phosphopantothenate---cysteine ligase (ATP): THITE_2111714.
Step 3: (R)-4'-Phosphopantothenoyl-L-cysteine => Pantetheine 4'-phosphate. (R)-4'-Phosphopantothenoyl-L-cysteine <=> Pantetheine 4'-phosphate + CO2 (R03269, EC 4.1.1.36). Catalysed by phosphopantothenoylcysteine decarboxylase: THITE_2108817.
Step 4: Pantetheine 4'-phosphate => Dephospho-CoA. Reaction R03035. No gene is listed for this step.
Step 5: Dephospho-CoA => CoA. ATP + Dephospho-CoA <=> ADP + CoA (R00130, EC 2.7.1.24). Catalysed by dephospho-CoA kinase: THITE_2080210.

Reaction sequence 17 (genes listed for only part of it):
Step 1: GTP => (8S)-3',8-Cyclo-7,8-dihydroguanosine 5'-triphosphate. GTP + S-Adenosyl-L-methionine + Reduced acceptor <=> (8S)-3',8-Cyclo-7,8-dihydroguanosine 5'-triphosphate + 5'-Deoxyadenosine + L-Methionine + Acceptor (R09394, EC 4.1.99.22). Catalysed by GTP 3',8-cyclase: THITE_2118509.
Step 2: (8S)-3',8-Cyclo-7,8-dihydroguanosine 5'-triphosphate => Precursor Z. Reaction R11372. No gene is listed for this step.
Step 3: Precursor Z => Molybdopterin. Precursor Z + 2 Thiocarboxy-[sulfur-carrier protein] <=> Molybdopterin + 2 Sulfur-carrier protein (R09395, EC 2.8.1.12). Catalysed by molybdopterin synthase catalytic subunit: THITE_34477.
Step 4: Molybdopterin => Adenylated molybdopterin. ATP + Molybdopterin <=> Diphosphate + Adenylated molybdopterin (R09726, EC 2.7.7.75). Catalysed by gephyrin: THITE_2114943.
Step 5: Adenylated molybdopterin => Molybdoenzyme molybdenum cofactor. Adenylated molybdopterin + Molybdate <=> Molybdoenzyme molybdenum cofactor + AMP + H2O (R09735, EC 2.10.1.1). Catalysed by molybdopterin molybdotransferase: THITE_2089085; gephyrin: THITE_2114943.

Reaction sequence 18 (genes listed for only part of it):
Step 1: L-Valine <=> 3-Methyl-2-oxobutanoic acid. L-Valine + 2-Oxoglutarate <=> 3-Methyl-2-oxobutanoic acid + L-Glutamate (R01214, EC 2.6.1.42). Catalysed by branched-chain amino acid aminotransferase: THITE_162912, THITE_2110191, THITE_2122287.
Step 2: 3-Methyl-2-oxobutanoic acid => 2-Dehydropantoate. 5,10-Methylenetetrahydrofolate + 3-Methyl-2-oxobutanoic acid + H2O <=> Tetrahydrofolate + 2-Dehydropantoate (R01226, EC 2.1.2.11). Catalysed by 3-methyl-2-oxobutanoate hydroxymethyltransferase: THITE_2110027.
Step 3: 2-Dehydropantoate => (R)-Pantoate. Reaction R02472. No gene is listed for this step.
Step 4: New starting compound: L-Aspartate => beta-Alanine. Reaction R00489. No gene is listed for this step.
Step 5: (R)-Pantoate + beta-Alanine => Pantothenate. ATP + (R)-Pantoate + beta-Alanine <=> AMP + Diphosphate + Pantothenate (R02473, EC 6.3.2.1). Catalysed by pantoate--beta-alanine ligase: THITE_2116034.

Further reactions:
Malonyl-[acp] methyl ester => 3-Ketoglutaryl-[acp] methyl ester. Malonyl-[acp] methyl ester + Malonyl-[acyl-carrier protein] <=> 3-Ketoglutaryl-[acp] methyl ester + CO2 + Acyl-carrier protein (R10115, EC 2.3.1.179). Catalysed by 3-oxoacyl-[acyl-carrier-protein] synthase II: THITE_13940, THITE_2119781.
3-Ketoglutaryl-[acp] methyl ester => 3-Hydroxyglutaryl-[acp] methyl ester. 3-Ketoglutaryl-[acp] methyl ester + NADPH + H+ <=> 3-Hydroxyglutaryl-[acp] methyl ester + NADP+ (R10116, EC 1.1.1.100). Catalysed by 3-oxoacyl-[acyl-carrier protein] reductase: THITE_2024785, THITE_2082061, THITE_2130018.
Glutaryl-[acp] methyl ester => 3-Ketopimeloyl-[acp] methyl ester. Glutaryl-[acp] methyl ester + Malonyl-[acyl-carrier protein] <=> 3-Ketopimeloyl-[acp] methyl ester + CO2 + Acyl-carrier protein (R10119, EC 2.3.1.179). Catalysed by 3-oxoacyl-[acyl-carrier-protein] synthase II: THITE_13940, THITE_2119781.
3-Ketopimeloyl-[acp] methyl ester => 3-Hydroxypimeloyl-[acp] methyl ester. 3-Ketopimeloyl-[acp] methyl ester + NADPH + H+ <=> 3-Hydroxypimeloyl-[acp] methyl ester + NADP+ (R10120, EC 1.1.1.100). Catalysed by 3-oxoacyl-[acyl-carrier protein] reductase: THITE_2024785, THITE_2082061, THITE_2130018.
D-Fructose 6-phosphate => D-Mannose 6-phosphate. D-Mannose 6-phosphate <=> D-Fructose 6-phosphate (R00772, EC 5.3.1.8). Catalysed by mannose-6-phosphate isomerase: THITE_2109233, THITE_2130100.
D-Mannose 6-phosphate <=> D-Mannose 1-phosphate (R01818, EC 5.4.2.8). Catalysed by phosphomannomutase: THITE_2147221.
D-Mannose 1-phosphate => GDP-mannose. GTP + D-Mannose 1-phosphate <=> Diphosphate + GDP-mannose (R00885, EC 2.7.7.13). Catalysed by mannose-1-phosphate guanylyltransferase: THITE_2109502, THITE_2169612.
6-(Hydroxymethyl)-7,8-dihydropterin => Dihydropteroate. 6-(Hydroxymethyl)-7,8-dihydropterin + 4-Aminobenzoate <=> Dihydropteroate + H2O (R03066, EC 2.5.1.15). Catalysed by 2-amino-4-hydroxy-6-hydroxymethyldihydropteridine diphosphokinase / dihydropteroate synthase: THITE_2122567.
6-Hydroxymethyl-7,8-dihydropterin diphosphate => Dihydropteroate. 6-Hydroxymethyl-7,8-dihydropterin diphosphate + 4-Aminobenzoate <=> Diphosphate + Dihydropteroate (R03067, EC 2.5.1.15). Catalysed by 2-amino-4-hydroxy-6-hydroxymethyldihydropteridine diphosphokinase / dihydropteroate synthase: THITE_2122567.
Dihydropteroate => Dihydrofolate. ATP + Dihydropteroate + L-Glutamate <=> ADP + Orthophosphate + Dihydrofolate (R02237, EC 6.3.2.12, 6.3.2.17). Catalysed by folylpolyglutamate synthase: THITE_157502, THITE_2096971; dihydrofolate synthase: THITE_2106750.
Dihydrofolate <=> Tetrahydrofolate. Tetrahydrofolate + NAD+ <=> Dihydrofolate + NADH + H+ (R00936, EC 1.5.1.3). Catalysed by dihydrofolate reductase: THITE_2080461.
Dihydrofolate <=> Tetrahydrofolate. Tetrahydrofolate + NADP+ <=> Dihydrofolate + NADPH + H+ (R00939, EC 1.5.1.3). Catalysed by dihydrofolate reductase: THITE_2080461.
Pyridoxine phosphate => Pyridoxal phosphate. Pyridoxine phosphate + Oxygen <=> Hydrogen peroxide + Pyridoxal phosphate (R00278, EC 1.4.3.5). Catalysed by pyridoxamine 5'-phosphate oxidase: THITE_2115469.
8-Amino-7-oxononanoate => 7,8-Diaminononanoate. S-Adenosyl-L-methionine + 8-Amino-7-oxononanoate <=> S-Adenosyl-4-methylthio-2-oxobutanoate + 7,8-Diaminononanoate (R03231, EC 2.6.1.62). Catalysed by bifunctional dethiobiotin synthetase / spermidine---8-amino-7-oxononanoate transaminase: THITE_2058801.
7,8-Diaminononanoate => Dethiobiotin. ATP + 7,8-Diaminononanoate + CO2 <=> ADP + Orthophosphate + Dethiobiotin (R03182, EC 6.3.3.3). Catalysed by bifunctional dethiobiotin synthetase / spermidine---8-amino-7-oxononanoate transaminase: THITE_2058801.
Dethiobiotin => Biotin. Dethiobiotin + Sulfur donor + 2 S-Adenosyl-L-methionine + 2 e- + 2 H+ <=> Biotin + 2 L-Methionine + 2 5'-Deoxyadenosine (R01078, EC 2.8.1.6). Catalysed by biotin synthase: THITE_2117874.
3-Aminopropanal => beta-Alanine. 3-Aminopropanal + NAD+ + H2O <=> beta-Alanine + NADH + H+ (R00904, EC 1.2.1.3). Catalysed by aldehyde dehydrogenase (NAD+): THITE_2109382, THITE_2119481, THITE_2123173.
8-Amino-7-(carboxyamino)nonanoate => Dethiobiotin. 8-Amino-7-(carboxyamino)nonanoate + ATP <=> Dethiobiotin + ADP + Orthophosphate (R12934, EC 6.3.3.3). Catalysed by bifunctional dethiobiotin synthetase / spermidine---8-amino-7-oxononanoate transaminase: THITE_2058801.
[Lipoyl-carrier protein E2]-N6-octanoyl-L-lysine => Enzyme N6-(dihydrolipoyl)lysine. [Lipoyl-carrier protein E2]-N6-octanoyl-L-lysine + [Fe-S] cluster scaffold protein carrying a [4Fe-4S]2+ cluster + 2 S-Adenosyl-L-methionine + 2 Reduced [2Fe-2S] ferredoxin + 8 H+ <=> Enzyme N6-(dihydrolipoyl)lysine + [Fe-S] cluster scaffold protein + 2 Hydrogen sulfide + 4 Fe2+ + 2 L-Methionine + 2 5'-Deoxyadenosine + 2 Oxidized [2Fe-2S] ferredoxin (R12423, EC 2.8.1.8). Catalysed by lipoyl synthase: THITE_2112862.
D-Ribose 5-phosphate + D-Glyceraldehyde 3-phosphate + L-Glutamine => Pyridoxal phosphate. D-Ribose 5-phosphate + D-Glyceraldehyde 3-phosphate + L-Glutamine <=> Pyridoxal phosphate + L-Glutamate + 3 H2O + Orthophosphate (R10089, EC 4.3.3.6). Catalysed by pyridoxal 5'-phosphate synthase pdxS subunit: THITE_2114298; pyridoxal 5'-phosphate synthase pdxT subunit: THITE_2114296.
7,8-Dihydroneopterin 3'-triphosphate => 7,8-Dihydroneopterin. 7,8-Dihydroneopterin 3'-triphosphate + 3 H2O <=> 7,8-Dihydroneopterin + 3 Orthophosphate (R04620, EC 3.1.3.1). Catalysed by alkaline phosphatase: THITE_2146152; alkaline phosphatase D: THITE_2141433.
Chorismate => 4-Amino-4-deoxychorismate. Chorismate + L-Glutamine <=> 4-Amino-4-deoxychorismate + L-Glutamate (R01716, EC 2.6.1.85). Catalysed by para-aminobenzoate synthetase: THITE_2107520.
4-Amino-4-deoxychorismate => 4-Aminobenzoate. 4-Amino-4-deoxychorismate <=> 4-Aminobenzoate + Pyruvate (R05553, EC 4.1.3.38). Catalysed by 4-amino-4-deoxychorismate lyase: THITE_2108542.
Phylloquinone => Phylloquinol. Phylloquinone + NADH + H+ <=> Phylloquinol + NAD+ (R03816, EC 1.6.5.2). Catalysed by NAD(P)H dehydrogenase (quinone): THITE_2122151.
Heme => Heme O. Heme + H2O + trans,trans-Farnesyl diphosphate <=> Heme O + Diphosphate (R07411, EC 2.5.1.141). Catalysed by heme o synthase: THITE_2117623.
Heme O => Heme A. Heme O + H2O + 2 Acceptor <=> Heme A + 2 Reduced acceptor (R07412, EC 1.17.99.9). Catalysed by heme a synthase: THITE_2110373.
GTP => 7,8-Dihydroneopterin 3'-triphosphate. GTP + H2O <=> 7,8-Dihydroneopterin 3'-triphosphate + Formate (R00424, EC 3.5.4.16). Catalysed by GTP cyclohydrolase IA: THITE_123928, THITE_2106137.
4-Methyl-5-(2-phosphooxyethyl)thiazole + 4-Amino-5-hydroxymethyl-2-methylpyrimidine diphosphate => Thiamin monophosphate. 4-Amino-5-hydroxymethyl-2-methylpyrimidine diphosphate + 4-Methyl-5-(2-phosphooxyethyl)thiazole <=> Diphosphate + Thiamin monophosphate (R03223, EC 2.5.1.3). Catalysed by thiamine-phosphate diphosphorylase / hydroxyethylthiazole kinase: THITE_2119543.
Menaquinone => Menaquinol. Menaquinone + H+ + NADH <=> Menaquinol + NAD+ (R02964, EC 1.6.5.2). Catalysed by NAD(P)H dehydrogenase (quinone): THITE_2122151.
NAD+ => NADP+. ATP + NAD+ <=> ADP + NADP+ (R00104, EC 2.7.1.23). Catalysed by NAD+ kinase: THITE_2107058, THITE_2120984.
Dihydrofolate <=> Folate. Dihydrofolate + NAD+ <=> Folate + NADH + H+ (R02235, EC 1.5.1.3). Catalysed by dihydrofolate reductase: THITE_2080461.
Folate => Tetrahydrofolate. Tetrahydrofolate + 2 NAD+ <=> Folate + 2 NADH + 2 H+ (R00937, EC 1.5.1.3). Catalysed by dihydrofolate reductase: THITE_2080461.
Tetrahydrofolate <=> THF-L-glutamate. ATP + Tetrahydrofolate + L-Glutamate <=> ADP + Orthophosphate + THF-L-glutamate (R00942, EC 6.3.2.17). Catalysed by folylpolyglutamate synthase: THITE_157502, THITE_2096971.
Folate => Tetrahydrofolate. Tetrahydrofolate + 2 NADP+ <=> Folate + 2 NADPH + 2 H+ (R00940, EC 1.5.1.3). Catalysed by dihydrofolate reductase: THITE_2080461.
Dihydrofolate <=> Folate. Dihydrofolate + NADP+ <=> Folate + NADPH + H+ (R02236, EC 1.5.1.3). Catalysed by dihydrofolate reductase: THITE_2080461.
Thiamine => 5-(2-Hydroxyethyl)-4-methylthiazole + 4-Amino-5-hydroxymethyl-2-methylpyrimidine. Thiamine + H2O <=> 4-Amino-5-hydroxymethyl-2-methylpyrimidine + 5-(2-Hydroxyethyl)-4-methylthiazole + H+ (R02133, EC 3.5.99.2). Catalysed by hydroxymethylpyrimidine/phosphomethylpyrimidine kinase / thiaminase: THITE_2120167.
4-Amino-5-hydroxymethyl-2-methylpyrimidine => 4-Amino-2-methyl-5-(phosphooxymethyl)pyrimidine. ATP + 4-Amino-5-hydroxymethyl-2-methylpyrimidine <=> ADP + 4-Amino-2-methyl-5-(phosphooxymethyl)pyrimidine (R03471, EC 2.7.1.49). Catalysed by hydroxymethylpyrimidine/phosphomethylpyrimidine kinase / thiaminase: THITE_2120167.
5-(2-Hydroxyethyl)-4-methylthiazole => 4-Methyl-5-(2-phosphooxyethyl)thiazole. ATP + 5-(2-Hydroxyethyl)-4-methylthiazole <=> ADP + 4-Methyl-5-(2-phosphooxyethyl)thiazole (R04448, EC 2.7.1.50). Catalysed by thiamine-phosphate diphosphorylase / hydroxyethylthiazole kinase: THITE_2119543.
Enzyme N6-(dihydrolipoyl)lysine <=> Enzyme N6-(lipoyl)lysine. Enzyme N6-(dihydrolipoyl)lysine + NAD+ <=> Enzyme N6-(lipoyl)lysine + NADH + H+ (R07618, EC 1.8.1.4). Catalysed by dihydrolipoyl dehydrogenase: THITE_2116698.
Pyridoxal <=> Pyridoxal phosphate. ATP + Pyridoxal <=> ADP + Pyridoxal phosphate (R00174, EC 2.7.1.35). Catalysed by pyridoxine kinase: THITE_2113679.
L-Methionine => S-Adenosyl-L-methionine. Orthophosphate + Diphosphate + S-Adenosyl-L-methionine <=> ATP + L-Methionine + H2O (R00177, EC 2.5.1.6). Catalysed by S-adenosylmethionine synthetase: THITE_56460.
Nicotinate => Nicotinate D-ribonucleotide. Nicotinate D-ribonucleotide + Diphosphate + ADP + Orthophosphate <=> Nicotinate + 5-Phospho-alpha-D-ribose 1-diphosphate + ATP + H2O + H+ (R01724, EC 6.3.4.21). Catalysed by nicotinate phosphoribosyltransferase: THITE_2121387.
Pyridoxine <=> Pyridoxine phosphate. ATP + Pyridoxine <=> ADP + Pyridoxine phosphate (R01909, EC 2.7.1.35). Catalysed by pyridoxine kinase: THITE_2113679.
3-(4-Hydroxyphenyl)pyruvate => Homogentisate. 3-(4-Hydroxyphenyl)pyruvate + Oxygen <=> Homogentisate + CO2 (R02521, EC 1.13.11.27). Catalysed by 4-hydroxyphenylpyruvate dioxygenase: THITE_2123700.
L-Cysteine => [Enzyme]-S-sulfanylcysteine. [Enzyme]-cysteine + L-Cysteine <=> [Enzyme]-S-sulfanylcysteine + L-Alanine (R07460, EC 2.8.1.7). Catalysed by cysteine desulfurase: THITE_2106307.
Octanoic acid => [Lipoyl-carrier protein E2]-N6-octanoyl-L-lysine. ATP + Octanoic acid + Lipoyl-carrier protein E2 <=> [Lipoyl-carrier protein E2]-N6-octanoyl-L-lysine + AMP + Diphosphate (R12429, EC 6.3.1.20). Catalysed by lipoate---protein ligase: THITE_2124648.
7,8-Dihydrobiopterin => Tetrahydrobiopterin. Tetrahydrobiopterin + NADP+ <=> 7,8-Dihydrobiopterin + NADPH + H+ (R11765, EC 1.5.1.3). Catalysed by dihydrofolate reductase: THITE_2080461.
THF-polyglutamate <=> THF-polyglutamate. ATP + THF-polyglutamate(n) + L-Glutamate <=> ADP + Orthophosphate + THF-polyglutamate(n+1) (R04241, EC 6.3.2.17). Catalysed by folylpolyglutamate synthase: THITE_157502, THITE_2096971.

Name of this pathway: Biosynthesis of cofactors - Thermothielavioides terrestris
KEGG pathway ttt01240
Class: Pathway map

Modules complete in this genome:
Ubiquinone biosynthesis, eukaryotes, 4-hydroxybenzoate + polyprenyl-PP => ubiquinone (M00128)
Adenine ribonucleotide biosynthesis, IMP => ADP,ATP (M00049)
Pyrimidine ribonucleotide biosynthesis, UMP => UDP/UTP,CDP/CTP (M00052)
C1-unit interconversion, eukaryotes (M00141)
Glutathione biosynthesis, glutamate => glutathione (M00118)
Heme biosynthesis, animals and fungi, glycine => heme (M00868)
Lipoic acid biosynthesis, eukaryotes, octanoyl-ACP => dihydrolipoyl-H (M00882)
Pyridoxal phosphate biosynthesis, R5P + glyceraldehyde-3P + glutamine => pyridoxal-P (M00916)
Thiamine biosynthesis, pyridoxal-5P => TMP/thiamine/TPP (M00898)
